# Alanine, aspartate and glutamate metabolism - Streptococcus suis JS14 (serotype 14)
KEGG pathway sui00250
Organism: Streptococcus suis JS14 (serotype 14) (Prokaryotes > Bacteria > Bacilli > Streptococcus)
Projected from a reference pathway through KEGG orthologs, so not all of it need apply to this organism.
Class: Metabolism > Amino acid metabolism

## Reactions
  L-Glutamate <=> Ammonia + 2-Oxoglutarate. L-Glutamate + NADP+ + H2O <=> 2-Oxoglutarate + Ammonia + NADPH + H+ (R00248, EC 1.4.1.4). Catalysed by glutamate dehydrogenase (NADP+): SSUJS14_0239.
  L-Glutamate => L-Glutamine. ATP + L-Glutamate + Ammonia <=> ADP + Orthophosphate + L-Glutamine (R00253, EC 6.3.1.2). Catalysed by glutamine synthetase: SSUJS14_0157.
  L-Glutamine => Ammonia + L-Glutamate. L-Glutamine + H2O <=> L-Glutamate + Ammonia (R00256, EC 6.3.5.5). Catalysed by carbamoyl-phosphate synthase large subunit: carB (SSUJS14_0875); carbamoyl-phosphate synthase small subunit: SSUJS14_0874.
  L-Glutamine => Carbamoyl phosphate. 2 ATP + L-Glutamine + HCO3- + H2O <=> 2 ADP + Orthophosphate + L-Glutamate + Carbamoyl phosphate (R00575, EC 6.3.5.5). Catalysed by carbamoyl-phosphate synthase large subunit: carB; carbamoyl-phosphate synthase small subunit: SSUJS14_0874.
  L-Glutamine => D-Glucosamine 6-phosphate. L-Glutamine + D-Fructose 6-phosphate <=> L-Glutamate + D-Glucosamine 6-phosphate (R00768, EC 2.6.1.16). Catalysed by glutamine---fructose-6-phosphate transaminase (isomerizing): SSUJS14_0512.
  L-Glutamine => 5-Phosphoribosylamine. 5-Phosphoribosylamine + Diphosphate + L-Glutamate <=> L-Glutamine + 5-Phospho-alpha-D-ribose 1-diphosphate + H2O (R01072, EC 2.4.2.14). Catalysed by amidophosphoribosyltransferase: SSUJS14_0029.
  L-Alanine <=> Pyruvate. L-Alanine + 2-Oxoglutarate <=> Pyruvate + L-Glutamate (R00258, EC 2.6.1.2). Catalysed by alanine-synthesizing transaminase: SSUJS14_0329.
  L-Aspartate => L-Asparagine. ATP + L-Aspartate + Ammonia <=> AMP + Diphosphate + L-Asparagine (R00483, EC 6.3.1.1). Catalysed by aspartate--ammonia ligase: SSUJS14_0433.
  L-Asparagine => 2-Oxosuccinamate. L-Asparagine + 2-Oxo acid <=> 2-Oxosuccinamate + L-Amino acid (R01346, EC 2.6.1.14). Catalysed by asparagine---oxo-acid transaminase: SSUJS14_0704.
  L-Aspartate => N6-(1,2-Dicarboxyethyl)-AMP. GTP + IMP + L-Aspartate <=> GDP + Orthophosphate + N6-(1,2-Dicarboxyethyl)-AMP (R01135, EC 6.3.4.4). Catalysed by adenylosuccinate synthase: SSUJS14_1924.
  N6-(1,2-Dicarboxyethyl)-AMP => Fumarate. N6-(1,2-Dicarboxyethyl)-AMP <=> Fumarate + AMP (R01083, EC 4.3.2.2). Catalysed by adenylosuccinate lyase: SSUJS14_0038.
  L-Aspartate => N-Carbamoyl-L-aspartate. Carbamoyl phosphate + L-Aspartate <=> Orthophosphate + N-Carbamoyl-L-aspartate (R01397, EC 2.1.3.2). Catalysed by aspartate carbamoyltransferase catalytic subunit: pyrB (SSUJS14_0873).
  L-Aspartate => N-(L-Arginino)succinate. ATP + L-Citrulline + L-Aspartate <=> AMP + Diphosphate + N-(L-Arginino)succinate (R01954, EC 6.3.4.5). Catalysed by argininosuccinate synthase: SSUJS14_1978.
  N-(L-Arginino)succinate => Fumarate. N-(L-Arginino)succinate <=> Fumarate + L-Arginine (R01086, EC 4.3.2.1). Catalysed by argininosuccinate lyase: SSUJS14_1977.

## Other genes on the map
  SSUJS14_0325: L-asparaginase/Glu-tRNAGln amidotransferase subunit
